bin1 (pavan-kumar-s/community_modelling): D-galactarate degradation II
Organism: an organism or community that the file does not name
3 reactions and 17 genes.

reaction | equation | compartment | EC | gene rule | PMID
galactarate hydro-lyase (5-dehydro-4-deoxy-D-glucarate-forming) | D-Mucic acid → H2O + 5-Dehydro-4-deoxy-D-glucarate | cytosol | 4.2.1.42 | NODE_2_662390_663958 or NODE_2_645079_643601 | -
5-Dehydro-4-deoxy-D-glucarate hydro-lyase (decarboxylating) | H+ + 5-Dehydro-4-deoxy-D-glucarate → H2O + CO2 + 2,5-Dioxopentanoate | cytosol | 4.2.1.41 | - | -
2,5-dioxopentanoate:NADP+ 5-oxidoreductase | H2O + NADP + 2,5-Dioxopentanoate ⇌ 2 H+ + 2-Oxoglutarate + NADPH | cytosol | 1.2.1.3, 1.1.1.70 | NODE_1_898772_900193 or NODE_1_812523_814019 or NODE_1_1200312_1198969 or NODE_11_68682_67147 or NODE_18_38505_39989 or NODE_18_48292_49734 or NODE_2_64487_62970 or NODE_2_403450_401999 or NODE_2_480556_482028 or NODE_3_359885_358416 or NODE_3_53840_52395 or NODE_3_333738_335219 or NODE_5_69304_67850 or NODE_5_43685_45118 or NODE_7_271530_272981 | -

Genes: NODE_1_898772_900193, NODE_1_812523_814019, NODE_1_1200312_1198969, NODE_11_68682_67147, NODE_18_38505_39989, NODE_18_48292_49734, NODE_2_64487_62970, NODE_2_403450_401999, NODE_2_480556_482028, NODE_3_359885_358416, NODE_3_53840_52395, NODE_3_333738_335219, NODE_5_69304_67850, NODE_5_43685_45118, NODE_7_271530_272981, NODE_2_662390_663958, NODE_2_645079_643601